Pathway: Pyruvate metabolism - Staphylococcus aureus subsp. aureus ST228/16035 (MRSA)
KEGG pathway sauq00620
Organism: Staphylococcus aureus subsp. aureus ST228/16035 (MRSA) (Prokaryotes > Bacteria > Bacilli > Staphylococcus)
The steps and any description are KEGG's general ones. This genome's genes are matched to them by orthology.
Class: Metabolism > Carbohydrate metabolism

[Pyruvate oxidation, pyruvate => acetyl-CoA (module M00307, complete in this genome)]
Step 1: Pyruvate + Thiamin diphosphate => 2-(alpha-Hydroxyethyl)thiamine diphosphate. Pyruvate + Thiamin diphosphate <=> 2-(alpha-Hydroxyethyl)thiamine diphosphate + CO2 (R00014, EC 1.2.4.1). Catalysed by pyruvate dehydrogenase E1 component subunit alpha: SAI4T8_1007760; pyruvate dehydrogenase E1 component subunit beta: pdhB (SAI4T8_1007770).
Step 2: 2-(alpha-Hydroxyethyl)thiamine diphosphate + Enzyme N6-(lipoyl)lysine <=> [Dihydrolipoyllysine-residue acetyltransferase] S-acetyldihydrolipoyllysine + Thiamin diphosphate (R03270, EC 1.2.4.1). Catalysed by pyruvate dehydrogenase E1 component subunit alpha: SAI4T8_1007760; pyruvate dehydrogenase E1 component subunit beta: pdhB.
Step 3: [Dihydrolipoyllysine-residue acetyltransferase] S-acetyldihydrolipoyllysine <=> Acetyl-CoA + Enzyme N6-(dihydrolipoyl)lysine. Acetyl-CoA + Enzyme N6-(dihydrolipoyl)lysine <=> CoA + [Dihydrolipoyllysine-residue acetyltransferase] S-acetyldihydrolipoyllysine (R02569, EC 2.3.1.12). Catalysed by pyruvate dehydrogenase E2 component (dihydrolipoyllysine-residue acetyltransferase): pdhC (SAI4T8_1007780).
  Alternative to steps 1-3: Pyruvate => Acetyl-CoA. Pyruvate + CoA + NAD+ <=> Acetyl-CoA + CO2 + NADH + H+ (R00209, EC 1.2.1.104). Catalysed by pyruvate dehydrogenase E1 component subunit alpha: SAI4T8_1007760; pyruvate dehydrogenase E1 component subunit beta: pdhB; dihydrolipoyl dehydrogenase: pdhD (SAI4T8_1007790), SAI4T8_1011050; pyruvate dehydrogenase E2 component (dihydrolipoyllysine-residue acetyltransferase): pdhC. Alternatively: 2 Reduced ferredoxin + Acetyl-CoA + CO2 + 2 H+ <=> 2 Oxidized ferredoxin + Pyruvate + CoA (R01196, EC 1.2.7.11). Catalysed by 2-oxoglutarate/2-oxoacid ferredoxin oxidoreductase subunit alpha: SAI4T8_1009270; 2-oxoglutarate/2-oxoacid ferredoxin oxidoreductase subunit beta: SAI4T8_1009280.
Step 4: Enzyme N6-(dihydrolipoyl)lysine <=> Enzyme N6-(lipoyl)lysine. Enzyme N6-(dihydrolipoyl)lysine + NAD+ <=> Enzyme N6-(lipoyl)lysine + NADH + H+ (R07618, EC 1.8.1.4). Catalysed by dihydrolipoyl dehydrogenase: pdhD, SAI4T8_1011050.

[Phosphate acetyltransferase-acetate kinase pathway, acetyl-CoA => acetate (module M00579, complete in this genome)]
Step 1: Acetyl-CoA <=> Acetyl phosphate. Acetyl-CoA + Orthophosphate <=> CoA + Acetyl phosphate (R00230, EC 2.3.1.8). Catalysed by phosphate acetyltransferase: pta (SAI4T8_1004520).
Step 2: Acetyl phosphate <=> Acetate. ATP + Acetate <=> ADP + Acetyl phosphate (R00315, EC 2.7.2.1). Catalysed by acetate kinase: ackA (SAI4T8_1012500).

[Further reactions]
  Phosphoenolpyruvate => Pyruvate. ATP + Pyruvate <=> ADP + Phosphoenolpyruvate (R00200, EC 2.7.1.40). Catalysed by pyruvate kinase: pykA (SAI4T8_1012380).
  Pyruvate => Acetyl phosphate. Pyruvate + Orthophosphate + Oxygen <=> Acetyl phosphate + Hydrogen peroxide + CO2 (R00207, EC 1.2.3.3). Catalysed by pyruvate oxidase: SAI4T8_1018920.
  Acetyl-CoA + Formate <=> Pyruvate. Acetyl-CoA + Formate <=> CoA + Pyruvate (R00212, EC 2.3.1.54). Catalysed by formate C-acetyltransferase: pflB (SAI4T8_1001720).
  Acetate <=> Acetyl adenylate. ATP + Acetate <=> Diphosphate + Acetyl adenylate (R00316, EC 6.2.1.1). Catalysed by acetyl-CoA synthetase: SAI4T8_1019490, acs (SAI4T8_1012710).
  Acetyl adenylate <=> Acetyl-CoA. Acetyl adenylate + CoA <=> AMP + Acetyl-CoA (R00236, EC 6.2.1.1). Catalysed by acetyl-CoA synthetase: SAI4T8_1019490, acs.
  Acetyl-CoA => Acetoacetyl-CoA. 2 Acetyl-CoA <=> CoA + Acetoacetyl-CoA (R00238, EC 2.3.1.9). Catalysed by acetyl-CoA C-acetyltransferase: SAI4T8_1002720, SAI4T8_1004450.
  (S)-Malate <=> Pyruvate. (S)-Malate + NAD+ <=> Pyruvate + CO2 + NADH + H+ (R00214, EC 1.1.1.38). Catalysed by malate dehydrogenase (oxaloacetate-decarboxylating): SAI4T8_1012420.
  Pyruvate => Oxaloacetate. ATP + Pyruvate + HCO3- <=> ADP + Orthophosphate + Oxaloacetate (R00344, EC 6.4.1.1). Catalysed by pyruvate carboxylase: pycA (SAI4T8_1007920).
  Acetyl-CoA => Malonyl-CoA. ATP + Acetyl-CoA + HCO3- <=> ADP + Orthophosphate + Malonyl-CoA (R00742, EC 6.4.1.2). Catalysed by acetyl-CoA carboxylase, biotin carboxylase subunit: accC (SAI4T8_1011090), accC_1 (SAI4T8_1011680); acetyl-CoA carboxylase carboxyl transferase subunit alpha: accA (SAI4T8_1012400); acetyl-CoA carboxylase carboxyl transferase subunit beta: accD (SAI4T8_1012410); acetyl-CoA carboxylase biotin carboxyl carrier protein: accB (SAI4T8_1011100).
  Acetyl-CoA <=> Acetate. Acetyl-CoA + Propanoate <=> Acetate + Propanoyl-CoA (R00928, EC 2.8.3.1). Catalysed by propionate CoA-transferase: SAI4T8_1001800.
  Acetyl-CoA => alpha-Isopropylmalate. alpha-Isopropylmalate + CoA <=> Acetyl-CoA + 3-Methyl-2-oxobutanoic acid + H2O (R01213, EC 2.3.3.13). Catalysed by 2-isopropylmalate synthase: leuA (SAI4T8_1015120), SAI4T8_1006850.
  (R)-Lactate <=> Pyruvate. (R)-Lactate + NAD+ <=> Pyruvate + NADH + H+ (R00704, EC 1.1.1.28). Catalysed by D-lactate dehydrogenase: ddh (SAI4T8_1018800), SAI4T8_1019050.
  Oxaloacetate <=> Phosphoenolpyruvate. ATP + Oxaloacetate <=> ADP + Phosphoenolpyruvate + CO2 (R00341, EC 4.1.1.49). Catalysed by phosphoenolpyruvate carboxykinase (ATP): pckA (SAI4T8_1013130).
  Phosphoenolpyruvate => Pyruvate. Nucleoside triphosphate + Pyruvate <=> NDP + Phosphoenolpyruvate (R02320, EC 2.7.1.40). Catalysed by pyruvate kinase: pykA.
  (S)-Malate <=> Fumarate. (S)-Malate <=> Fumarate + H2O (R01082, EC 4.2.1.2). Catalysed by fumarate hydratase, class II: SAI4T8_1013710.
  (S)-Malate <=> Oxaloacetate. (S)-Malate + FAD <=> Oxaloacetate + FADH2 (R01257, EC 1.1.5.4). Catalysed by malate dehydrogenase (quinone): mqo1 (SAI4T8_1017540), mqo2 (SAI4T8_1019480).
  (S)-Lactate <=> Pyruvate. (S)-Lactate + NAD+ <=> Pyruvate + NADH + H+ (R00703, EC 1.1.1.27). Catalysed by L-lactate dehydrogenase: ldh (SAI4T8_1001840), ldh2 (SAI4T8_1019440).
  Acetaldehyde <=> Acetyl-CoA. Acetaldehyde + CoA + NAD+ <=> Acetyl-CoA + NADH + H+ (R00228, EC 1.2.1.10). Catalysed by acetaldehyde dehydrogenase / alcohol dehydrogenase: adhE (SAI4T8_1001030).
  Acetaldehyde <=> Acetate. Acetaldehyde + NAD+ + H2O <=> Acetate + NADH + H+ (R00710, EC 1.2.1.3). Catalysed by aldehyde dehydrogenase (NAD+): SAI4T8_1001200, aldA (SAI4T8_1015640).
  Ethanol <=> Acetaldehyde. Ethanol + NAD+ <=> Acetaldehyde + NADH + H+ (R00754, EC 1.1.1.1). Catalysed by acetaldehyde dehydrogenase / alcohol dehydrogenase: adhE; alcohol dehydrogenase, propanol-preferring: SAI4T8_1004670.
  (R)-S-Lactoylglutathione => (R)-Lactate. (R)-S-Lactoylglutathione + H2O <=> Glutathione + (R)-Lactate (R01736, EC 3.1.2.6). Catalysed by hydroxyacylglutathione hydrolase: SAI4T8_1011220, SAI4T8_1000360, SAI4T8_1000460.
  Methylglyoxal => (R)-Lactate. (R)-Lactate <=> Methylglyoxal + H2O (R09796, EC 4.2.1.130). Catalysed by D-lactate dehydratase / protein deglycase: hchA (SAI4T8_1004220).

[Compounds on the reference map, across all species]
Pyruvate; Acetyl-CoA; Acetate; Oxaloacetate; Succinate; Formate; Thiamin diphosphate; Phosphoenolpyruvate; Malonyl-CoA; Acetaldehyde; Fumarate; (S)-Malate; (S)-Lactate; Acetyl phosphate; (R)-Lactate; Acetoacetyl-CoA; (S)-Lactaldehyde; Ethanol; Methylglyoxal; (R)-Lactaldehyde; (R)-2-Hydroxybutane-1,2,4-tricarboxylate; (R)-2-Ethylmalate; alpha-Isopropylmalate; Acetylenedicarboxylate; (R)-S-Lactoylglutathione; 2-Hydroxyethylenedicarboxylate; 2-(alpha-Hydroxyethyl)thiamine diphosphate; Acetyl adenylate; 2-Propylmalate; Enzyme N6-(lipoyl)lysine; Enzyme N6-(dihydrolipoyl)lysine; [Dihydrolipoyllysine-residue acetyltransferase] S-acetyldihydrolipoyllysine

[Modules complete in this genome]
  Phosphate acetyltransferase-acetate kinase pathway, acetyl-CoA => acetate (M00579)
  Pyruvate oxidation, pyruvate => acetyl-CoA (M00307)

[Related pathways]
  Glycolysis / Gluconeogenesis; Citrate cycle (TCA cycle); Fatty acid biosynthesis; Alanine, aspartate and glutamate metabolism; Glycine, serine and threonine metabolism; Valine, leucine and isoleucine biosynthesis; Lysine biosynthesis; Glyoxylate and dicarboxylate metabolism; Propanoate metabolism; Butanoate metabolism; Nicotinate and nicotinamide metabolism
